Exchange and demand reactions in an organism or community that the file does not name
Subsystem of Pseudogracilibacillus_sp_MAG_01_testmultiplegenomes (TheMEMOLab/SalmonMicrobialGenomeAtlas_SMGA), a genome-scale metabolic model of an organism or community that the file does not name. It holds 5 reactions.

Boundary reactions, extracellular space, both ways: Methane; DGTP; Enterochelin; Fe-enterobactin; UMP.